NAD Biosynthesis in Saccharomyces cerevisiae S288C
Subsystem of iMM904SL (BioSystemsUM/MEWpy), a genome-scale metabolic model of Saccharomyces cerevisiae S288C. It holds 10 reactions and 9 genes.
The model file names no subsystems; reactions are grouped by the subsystem or pathway that their identifiers have in BiGG, VMH, KEGG or MetaCyc, so a group may be only a fragment of its pathway.

reaction | equation | compartment | EC | gene rule | PMID
NAD nucleosidase  mitochondrial | H2O + NAD+ -> H + Nicotinamide + ADPribose | mitochondrion | 3.2.2.5 | - | -
Nicotinamidase  reversible  mitochondrial | H2O + Nicotinamide <-> Nicotinate + Ammonium | mitochondrion | 3.5.1.19 | PNC1 | -
NAPRTase  mitochondrial | Nicotinate + H + 5 Phospho alpha D ribose 1 diphosphate -> Nicotinate D ribonucleotide + Diphosphate | mitochondrion | 2.4.2.11 | NPT1 | -
NAD kinase  mitochondrial | NAD+ + ATP -> NADP+ + H + ADP | mitochondrion | 2.7.1.23 | (YEF1 or UTR1) or POS5 | -
Purine nucleoside phosphorylase  Guanosine   mitochondrial | Guanosine + Phosphate <-> alpha D Ribose 1 phosphate + Guanine | mitochondrion | 2.4.2.1 | PNP1 | -
Purine nucleoside phosphorylase  Adenosine   mitochondrial | Phosphate + Adenosine <-> alpha D Ribose 1 phosphate + Adenine | mitochondrion | 2.4.2.1 | PNP1 | -
Nicotinate nucleotide diphosphorylase  carboxylating   mitochondrial | Quinolinate + 2 H + 5 Phospho alpha D ribose 1 diphosphate -> CO2 + Nicotinate D ribonucleotide + Diphosphate | mitochondrion | 2.4.2.19 | BNA6 | -
NAD diphosphatase  peroxisomal | H2O + NAD+ -> NMN + 2 H + AMP | peroxisome | 3.6.1.22 | NPY1 | -
NADP phosphatase | H2O + NADP+ -> Phosphate + NAD+ | mitochondrion | 3.1.3.-, 3.1.3.1, 3.1.3.2 | - | -
NAD synthase  nh3   nuclear | ATP + Ammonium + Deamino NAD -> H + Diphosphate + AMP + NAD+ | nucleus | 6.3.1.5 | QNS1 | -